One subsystem of Phycisphaera-mikurensis (paromita98/RECONSTRUCTION-OF-GENOME-SCALE-METABOLIC-MODEL), a genome-scale metabolic model of Phycisphaera mikurensis: 20 reactions and 1 gene.

1. L-Cystine L-Cysteine-lyase (deaminating), EC 4.4.1.1, 4.2.1.15
   H2O + L-Cystine ⇌ Pyruvate + NH3 + Thiocysteine  (cytosol)
   Genes: NC_017080_1_2502710_2501427
   KEGG R02408; MetaNetX MNXR96943

2. Selenomethionine methanethiol-lyase (deaminating), EC 4.4.1.11
   H2O + Selenomethionine ⇌ NH3 + 2-Oxobutyrate + Methaneselenol  (cytosol)
   Genes: NC_017080_1_2502710_2501427
   KEGG R04770; MetaNetX MNXR109104

3. Selenocystathionine Lysteine-lyase (deaminating), EC 4.4.1.1, 4.2.1.15
   H2O + Selenocystathionine ⇌ NH3 + 2-Oxobutyrate + Selenocysteine  (cytosol)
   Genes: NC_017080_1_2502710_2501427
   KEGG R04930; MetaNetX MNXR104315

4. O-Acetylhomoserine succinate-lyase (adding cysteine), EC 2.5.1.48
   Selenocysteine + O-Acetylhomoserine ⇌ H+ + Acetate + Selenocystathionine  (cytosol)

5. O-Acetyl-L-homoserine succinate-lyase (adding cysteine), EC 2.5.1.48
   O-Acetyl-L-homoserine + L-Cysteine ⇌ H+ + Acetate + Cystathionine  (cytosol)

6. L-cystathionine cysteine-lyase (deaminating; 2-oxobutanoate-forming), EC 4.4.1.1, 4.2.1.15
   H2O + Cystathionine → NH3 + 2-Oxobutyrate + L-Cysteine  (cytosol)
   Genes: NC_017080_1_2502710_2501427

7. L-Cysteine hydrogen-sulfide-lyase (deaminating; pyruvate-forming), EC 4.4.1.1, 4.2.1.15
   H2O + L-Cysteine → Pyruvate + H+ + NH3 + H2S  (cytosol)
   Genes: NC_017080_1_2502710_2501427
   KEGG R00782; MetaNetX MNXR96994

8. O4-succinyl-L-homoserine:hydrogen sulfide S-(3-amino-3-carboxypropyl)transferase, EC 2.5.1.48
   H2S + O-Succinyl-L-homoserine ⇌ Succinate + Homocysteine  (cytosol)
   KEGG R01288; MetaNetX MNXR104382

9. O-Succinyl-L-homoserine succinate-lyase (adding cysteine), EC 2.5.1.48
   H+ + Succinate + Cystathionine ⇌ L-Cysteine + O-Succinyl-L-homoserine  (cytosol)
   KEGG R02508; MetaNetX MNXR107552

10. O-Succinyl-L-homoserine succinate-lyase (adding cysteine), EC 2.5.1.48
   L-Cysteine + O-Succinyl-L-homoserine ⇌ H+ + Succinate + (2R)-2-azaniumyl-4-{[(2R)-2-azaniumyl-2-carboxylatoethyl]sulfanyl}butanoate  (cytosol)

11. O4-succinyl-L-homoserine:L-selenocysteine Se-(3-amino-3-carboxypropyl)transferase, EC 2.5.1.48
   Selenocysteine + O-Succinylhomoserine ⇌ H+ + Succinate + Selenocystathionine  (cytosol)

12. Selenocystathionine L-homocysteine-lyase (deaminating), EC 4.4.1.13, 4.4.1.6, 4.4.1.8
   H2O + Selenocystathionine → Pyruvate + NH3 + Selenohomocysteine  (cytosol)
   KEGG R04941; MetaNetX MNXR104316

13. O-phosphorylhomoserine:selenocysteine Se-(3-amino-3-carboxypropyl)transferase, EC 2.5.1.48
   Selenocysteine + O-Phosphorylhomoserine ⇌ H+ + Phosphate + Selenocystathionine  (cytosol)
   KEGG R04944; MetaNetX MNXR109239

14. L-cystathionine L-homocysteine-lyase (deaminating; pyruvate-forming), EC 4.4.1.13, 4.4.1.6, 4.4.1.8
   H2O + (2R)-2-azaniumyl-4-{[(2R)-2-azaniumyl-2-carboxylatoethyl]sulfanyl}butanoate → Pyruvate + NH3 + Homocysteine  (cytosol)

15. O-succinylhomoserine lyase (methanethiol), EC 2.5.1.48
   MTTL + O-Succinyl-L-homoserine → H+ + L-Methionine + Succinate  (cytosol)

16. Cystathionine L-homocysteine-lyase (deaminating), EC 4.4.1.13, 4.4.1.6, 4.4.1.8
   H2O + Cystathionine → Pyruvate + NH3 + Homocysteine  (cytosol)

17. O-phosphorylhomoserine:selenocysteine Se-(3-amino-3-carboxypropyl)transferase, EC 2.5.1.48
   O-Phospho-L-homoserine + Selenocysteine → Phosphate + Selenocystathionine  (cytosol)

18. S-Alkyl-L-cysteine alkylthiol-lyase (deaminating), EC 4.4.1.13, 4.4.1.6, 4.4.1.8
   H+ + H2O + S-Alkyl-L-cysteine → Pyruvate + NH3 + Alkyl thiol  (cytosol)
   KEGG R02953; MetaNetX MNXR107849

19. RS-CH2-CH(NH3+)COO- thiol-lyase (deaminating), EC 4.4.1.13, 4.4.1.6, 4.4.1.8
   H+ + H2O + S-Aryl-L-cysteine → Pyruvate + NH3 + RSH  (cytosol)
   KEGG R03528; MetaNetX MNXR108231

20. 2-Aminobut-2-enoate aminohydrolase (spontaneous), EC 4.4.1.2
   H2O + 2-Aminobut-2-enoate → NH3 + 2-Oxobutyrate  (cytosol)
   Genes: NC_017080_1_2502710_2501427
   KEGG R08637; MetaNetX MNXR112157

Subsystem: homocysteine and cysteine interconversion